EMBL GEMs Staphylococcus arlettae CVD059: Purine and Pyrimidine Biosynthesis
Organism: Staphylococcus arlettae CVD059
21 reactions and 22 genes.
The model file names no subsystems; reactions are grouped by the subsystem or pathway that their identifiers have in BiGG, VMH, KEGG or MetaCyc, so a group may be only a fragment of its pathway.

1. Phosphoribosylaminoimidazole carboxylase (mutase rxn), EC 5.4.99.18
   5-amino-1-(5-phospho-D-ribosyl)imidazole-4-carboxylate <-> 5-phosphoribosyl-5-carboxyaminoimidazole  (cytosol)
   Genes: WP_002509032.1 or WP_002510868.1

2. Aspartate carbamoyltransferase, EC 2.1.3.2
   L-Aspartate + Carbamoyl phosphate -> N-Carbamoyl-L-aspartate + H+ + Phosphate  (cytosol)
   Genes: MUA37_RS08495

3. Dihydroorotase, EC 3.5.2.3
   (S)-Dihydroorotate + H2O <-> N-Carbamoyl-L-aspartate + H+  (cytosol)
   Genes: WP_002510927.1

4. Dihydroorotic acid (menaquinone-8)
   (S)-Dihydroorotate + Menaquinone 8 -> Menaquinol 8 + Orotate  (cytosol)
   Genes: WP_002508823.1

5. Orotate phosphoribosyltransferase, EC 2.4.2.10
   Orotidine 5'-phosphate + Diphosphate <-> Orotate + 5-Phospho-alpha-D-ribose 1-diphosphate  (cytosol)
   Genes: pyrE

6. Glutamine phosphoribosyldiphosphate amidotransferase, EC 2.4.2.14
   L-Glutamine + H2O + 5-Phospho-alpha-D-ribose 1-diphosphate -> L-Glutamate + Diphosphate + 5-Phospho-beta-D-ribosylamine  (cytosol)
   Genes: WP_002510862.1

7. Phosphoribosylglycinamide synthase, EC 6.3.4.13
   ATP + Glycine + 5-Phospho-beta-D-ribosylamine <-> ADP + N1-(5-Phospho-D-ribosyl)glycinamide + H+ + Phosphate  (cytosol)
   Genes: WP_002510858.1

8. Phosphoribosylglycinamide formyltransferase, EC 2.1.2.2
   10-Formyltetrahydrofolate + N1-(5-Phospho-D-ribosyl)glycinamide <-> N2-Formyl-N1-(5-phospho-D-ribosyl)glycinamide + H+ + 5,6,7,8-Tetrahydrofolate  (cytosol)
   Genes: purN

9. Phosphoribosylformylglycinamidine synthase, EC 6.3.5.3
   ATP + N2-Formyl-N1-(5-phospho-D-ribosyl)glycinamide + L-Glutamine + H2O -> ADP + 2-(Formamido)-N1-(5-phospho-D-ribosyl)acetamidine + L-Glutamate + H+ + Phosphate  (cytosol)
   Genes: WP_002510863.1 and WP_002510864.1 and purS

10. Phosphoribosylaminoimidazole synthase, EC 6.3.3.1
   ATP + 2-(Formamido)-N1-(5-phospho-D-ribosyl)acetamidine -> ADP + 5-amino-1-(5-phospho-D-ribosyl)imidazole + 2 H+ + Phosphate  (cytosol)
   Genes: WP_002510861.1

11. Phosphoribosylaminoimidazole carboxylase, EC 6.3.4.18
   5-amino-1-(5-phospho-D-ribosyl)imidazole + ATP + Bicarbonate -> 5-phosphoribosyl-5-carboxyaminoimidazole + ADP + H+ + Phosphate  (cytosol)
   Genes: WP_002509032.1 or WP_002510867.1

12. Phosphoribosylaminoimidazolecarboxamide formyltransferase, EC 2.1.2.3
   10-Formyltetrahydrofolate + 5-Amino-1-(5-Phospho-D-ribosyl)imidazole-4-carboxamide <-> 5-Formamido-1-(5-phospho-D-ribosyl)imidazole-4-carboxamide + 5,6,7,8-Tetrahydrofolate  (cytosol)
   Genes: WP_002510859.1

13. IMP cyclohydrolase, EC 3.5.4.10
   H2O + IMP <-> 5-Formamido-1-(5-phospho-D-ribosyl)imidazole-4-carboxamide  (cytosol)
   Genes: WP_002510859.1

14. Orotidine-5'-phosphate decarboxylase, EC 4.1.1.23
   H+ + Orotidine 5'-phosphate -> CO2 + UMP  (cytosol)
   Genes: WP_002510930.1

15. Phosphoribosylaminoimidazolesuccinocarboxamide synthase, EC 6.3.2.6
   5-amino-1-(5-phospho-D-ribosyl)imidazole-4-carboxylate + L-Aspartate + ATP -> (S)-2-[5-Amino-1-(5-phospho-D-ribosyl)imidazole-4-carboxamido]succinate + ADP + H+ + Phosphate  (cytosol)
   Genes: purC

16. Adenylosuccinate lyase, EC 4.3.2.2
   (S)-2-[5-Amino-1-(5-phospho-D-ribosyl)imidazole-4-carboxamido]succinate <-> 5-Amino-1-(5-Phospho-D-ribosyl)imidazole-4-carboxamide + Fumarate  (cytosol)
   Genes: purB

17. Adenylsuccinate lyase, EC 4.3.2.2
   N6-(1,2-Dicarboxyethyl)-AMP <-> AMP + Fumarate  (cytosol)
   Genes: purB

18. Adenylosuccinate synthase, EC 6.3.4.4
   L-Aspartate + GTP + IMP -> N6-(1,2-Dicarboxyethyl)-AMP + GDP + 2 H+ + Phosphate  (cytosol)
   Genes: WP_002510627.1

19. GMP reductase, EC 1.7.1.7
   GMP + 2 H+ + Nicotinamide adenine dinucleotide phosphate - reduced -> IMP + Nicotinamide adenine dinucleotide phosphate + Ammonium  (cytosol)
   Genes: guaC

20. IMP dehydrogenase, EC 1.1.1.205
   H2O + IMP + Nicotinamide adenine dinucleotide -> H+ + Nicotinamide adenine dinucleotide - reduced + Xanthosine 5'-phosphate  (cytosol)
   Genes: WP_002509196.1

21. GMP synthase, EC 6.3.5.2
   ATP + L-Glutamine + H2O + Xanthosine 5'-phosphate -> AMP + L-Glutamate + GMP + 2 H+ + Diphosphate  (cytosol)
   Genes: guaA

Genes: purB, WP_002510627.1, WP_002510859.1, WP_002509032.1, WP_002510867.1, WP_002510868.1, MUA37_RS08495, WP_002508823.1, WP_002510927.1, purN, WP_002510862.1, guaC, guaA, WP_002509196.1, WP_002510930.1, pyrE, WP_002510858.1, WP_002510861.1, purC, WP_002510863.1, WP_002510864.1, purS